A KEGG organism pathway
Organism: Pseudocercospora fijiensis (Eukaryotes > Fungi > Ascomycetes > Dothideomycetes)
Projected from a reference pathway through KEGG orthologs, so not all of it need apply to this organism.

[Reactions]
  Benzoate => 4-Hydroxybenzoate. Benzoate + [Reduced NADPH---hemoprotein reductase] + Oxygen <=> 4-Hydroxybenzoate + [Oxidized NADPH---hemoprotein reductase] + H2O (R01295, EC 1.14.14.92). Catalysed by benzoate 4-monooxygenase: MYCFIDRAFT_71345.
  epsilon-Caprolactone => 6-Hydroxyhexanoic acid. epsilon-Caprolactone + H2O <=> 6-Hydroxyhexanoic acid (R03751, EC 3.1.1.17). Catalysed by gluconolactonase: MYCFIDRAFT_131699, MYCFIDRAFT_58890.
  6-Hydroxyhexanoic acid => Adipate semialdehyde. 6-Hydroxyhexanoic acid + NADP+ <=> Adipate semialdehyde + NADPH + H+ (R05231, EC 1.1.1.2). Catalysed by alcohol dehydrogenase (NADP+): MYCFIDRAFT_125371, MYCFIDRAFT_133562, MYCFIDRAFT_163493, MYCFIDRAFT_191497, MYCFIDRAFT_209749, MYCFIDRAFT_46991, MYCFIDRAFT_64526.
  1-Hydroxymethylnaphthalene => 1-Naphthaldehyde. 1-Hydroxymethylnaphthalene + NAD+ <=> 1-Naphthaldehyde + NADH + H+ (R06917, EC 1.1.1.1). Catalysed by S-(hydroxymethyl)glutathione dehydrogenase / alcohol dehydrogenase: MYCFIDRAFT_54623; alcohol dehydrogenase, propanol-preferring: MYCFIDRAFT_157871, MYCFIDRAFT_184987, MYCFIDRAFT_34609, MYCFIDRAFT_47929, MYCFIDRAFT_64530, MYCFIDRAFT_86926.
  (2-Naphthyl)methanol => 2-Naphthaldehyde. (2-Naphthyl)methanol + NAD+ <=> 2-Naphthaldehyde + NADH + H+ (R06927, EC 1.1.1.1). Catalysed by S-(hydroxymethyl)glutathione dehydrogenase / alcohol dehydrogenase: MYCFIDRAFT_54623; alcohol dehydrogenase, propanol-preferring: MYCFIDRAFT_157871, MYCFIDRAFT_184987, MYCFIDRAFT_34609, MYCFIDRAFT_47929, MYCFIDRAFT_64530, MYCFIDRAFT_86926.

This pathway is Degradation of aromatic compounds - Pseudocercospora fijiensis.
KEGG pathway pfj01220
Class: Pathway map
